Vitamin B6 metabolism - Streptococcus pyogenes A20 (serotype M1)
KEGG pathway spya00750
Organism: Streptococcus pyogenes A20 (serotype M1) (Prokaryotes > Bacteria > Bacilli > Streptococcus)
Genes are placed on KEGG's reference pathway by orthology. The organism may not use every step.
Class: Metabolism > Metabolism of cofactors and vitamins

[Reactions]
Pyridoxal => Pyridoxal phosphate. ATP + Pyridoxal <=> ADP + Pyridoxal phosphate (R00174, EC 2.7.1.35). Catalysed by pyridoxine kinase: pdxK (A20_0959c), thiD (A20_1662c).
Pyridoxine => Pyridoxine phosphate. ATP + Pyridoxine <=> ADP + Pyridoxine phosphate (R01909, EC 2.7.1.35). Catalysed by pyridoxine kinase: pdxK, thiD.
Pyridoxamine => Pyridoxamine phosphate. ATP + Pyridoxamine <=> ADP + Pyridoxamine phosphate (R02493, EC 2.7.1.35). Catalysed by pyridoxine kinase: pdxK, thiD.
